Model Exported from COBRA Toolbox (emilpaulitz/PCM): Oxidative phosphate pentose cycle
Organism: an organism or community that the file does not name
8 reactions and 10 genes.

1. alpha-D-Glucose 6-phosphate ketol-isomerase (R02739), EC 5.3.1.9, 5.1.3.15
   alpha-D-Glucose 6-phosphate ⇌ 2 H+, proton + beta-D-glucose 6-phosphate  (chloroplast)
   Genes: ATTsu_0_4G31750

2. D-xylulose-5-phosphate:thiamin diphosphate glycolaldehydetransferase; (R06861), EC 2.2.1.1
   ThPP, Thiamine pyrophosphate + 2 H+, proton + Xylulose 5-phosphate ⇌ Glyceraldehyde 3-phosphate + alpha,beta-Dihydroxyethyl-TPP  (chloroplast)
   Genes: ATTsu_0_2G44480 or ATTsu_0_3G55980

3. sedoheptulose-7-phosphate:D-glyceraldehyde-3-phosphate glyceronetransferase (R08575), EC 2.2.1.2
   2 H+, proton + Glyceraldehyde 3-phosphate + Sedoheptulose 7-phosphate ⇌ D-Fructose 6-phosphate + Erythrose 4-phosphate  (chloroplast)
   Genes: ATTsu_0_5G21260

4. alpha-D-Glucose 6-phosphate ketol-isomerase (R02740), EC 5.3.1.9
   alpha-D-Glucose 6-phosphate ⇌ D-Fructose 6-phosphate  (chloroplast)
   Genes: ATTsu_0_4G31750

5. D-sedoheptulose-7-phosphate:thiamin diphosphate glycolaldehydetransferase (R06863), EC 2.2.1.1
   ThPP, Thiamine pyrophosphate + 2 H+, proton + Sedoheptulose 7-phosphate ⇌ D-Ribose 5-phosphate + alpha,beta-Dihydroxyethyl-TPP  (chloroplast)
   Genes: ATTsu_0_2G44480 or ATTsu_0_3G55980

6. D-ribose-5-phosphate aldose-ketose-isomerase (R01056), EC 5.3.1.6
   D-Ribose 5-phosphate ⇌ Ribulose 5-phosphate  (chloroplast)
   Genes: ATTsu_0_3G13950

7. D-Ribulose-5-phosphate 3-epimerase (R01529), EC 5.1.3.1
   Ribulose 5-phosphate ⇌ Xylulose 5-phosphate  (chloroplast)
   Genes: ATTsu_0_5G60160

8. beta-D-glucose-6-phosphate:NADP+ 1-oxoreductase (R02736), EC 1.1.1.49
   NADP+ + beta-D-glucose 6-phosphate → NADPH + H+, proton + Glucono-delta-lactone-6-phosphate  (chloroplast)
   Genes: ATTsu_0_1G18230 or ATTsu_0_1G32490 or ATTsu_0_5G20970 or ATTsu_0_5G36170

Genes: ATTsu_0_3G13950, ATTsu_0_5G60160, ATTsu_0_1G18230, ATTsu_0_1G32490, ATTsu_0_5G20970, ATTsu_0_5G36170, ATTsu_0_4G31750, ATTsu_0_2G44480, ATTsu_0_3G55980, ATTsu_0_5G21260